AGORA 1.03 Clostridium hylemonae DSM 15053: Pyrimidine catabolism
Organism: Clostridium hylemonae DSM 15053
12 reactions and 9 genes.

- dCMP + H2O + H+ <=> dUMP + Ammonium in the cytosol. DCMP Deaminase (EC 3.5.4.12), encoded by 553973.6.peg.1694.
- dUMP + H2O => Deoxyuridine + phosphate in the cytosol. 5-Nucleotidase (dUMP) (EC 3.1.3.5, 3.1.3.89), encoded by 553973.6.peg.1273 or 553973.6.peg.2766 or 553973.6.peg.80.
- 5,6-dihydrouracil + H2O => N-carbamoyl-beta-alaninate + H+ in the cytosol. Dihydropyrimidinase (5, 6-Dihydrouracil) (EC 3.5.2.2), encoded by 553973.6.peg.184 or 553973.6.peg.3016.
- 5,6-dihydrothymine + H2O => 3-Ureidoisobutyrate + H+ in the cytosol. Dihydropyrimidinase (Dihydrothymine) (EC 3.5.2.2), encoded by 553973.6.peg.184 or 553973.6.peg.3016.
- dUTP + H2O => dUMP + H+ + Diphosphate in the cytosol. DUTP Diphosphatase (EC 3.6.1.-, 3.6.1.23, 3.6.1.9), encoded by 553973.6.peg.2598.
- H2O + UMP => phosphate + Uridine in the cytosol. 5-Nucleotidase (UMP) (EC 3.1.3.5), encoded by 553973.6.peg.1273 or 553973.6.peg.80.
- phosphate + Uridine <=> alpha-D-Ribose 1-phosphate + uracil in the cytosol. Pyrimidine-Nucleoside Phosphorylase (Uracil) (EC 2.4.2.2, 2.4.2.3), encoded by 553973.6.peg.2055.
- dCMP + H2O => Deoxycytidine + phosphate in the cytosol. 5-Nucleotidase (dCMP) (EC 3.1.3.5, 3.1.3.89), encoded by 553973.6.peg.1273 or 553973.6.peg.80.
- Deoxycytidine + H2O + H+ => Deoxyuridine + Ammonium in the cytosol. Deoxycytidine Deaminase (EC 3.5.4.5), encoded by 553973.6.peg.2057.
- CMP + H2O => Cytidine + phosphate in the cytosol. 5-Nucleotidase (CMP) (EC 3.1.3.5, 3.1.3.91), encoded by 553973.6.peg.1273 or 553973.6.peg.80.
- Cytidine + H2O + H+ => Ammonium + Uridine in the cytosol. Cytidine Deaminase (EC 3.5.4.5), encoded by 553973.6.peg.2057.
- dTMP + H2O => phosphate + Thymidine in the cytosol. 5-Nucleotidase (dTMP) (EC 3.1.3.35, 3.1.3.5, 3.1.3.89), encoded by 553973.6.peg.1273 or 553973.6.peg.80.